One subsystem of GCA_000828055.2 (dienerlab/2026_strain_course), a genome-scale metabolic model of an organism or community that the file does not name: 4 reactions and 5 genes.

reaction | equation | compartment | EC | gene rule | PMID
L-Glutamate:ammonia ligase (ADP-forming) | NH3 + ATP + L-Glutamate => Phosphate + H+ + ADP + L-Glutamine | cytosol | 6.3.1.2 | CP010523_2_5040 | -
L-Aspartate ammonia-lyase | L-Aspartate => NH3 + Fumarate | cytosol | 4.3.1.1 | CP010523_2_1647 or CP010523_2_2735 or CP010523_2_3075 or CP010523_2_4713 | -
glutamine synthetase, putative | NH3 + ATP + Undecaprenyl-diphospho-N-acetylmuramoyl-(N-acetylglucosamine)-L-alanyl-D-glutamyl-L-lysyl-D-alanyl-D-alanine => Phosphate + H+ + ADP + Undecaprenyl-diphospho-N-acetylmuramoyl-(N-acetylglucosamine)-L-alanyl-D-glutaminyl-L-lysyl-D-alanyl-D-alanine | cytosol | 6.3.1.2 | CP010523_2_5040 | -
glutamine synthetase, putative | NH3 + ATP + Undecaprenyl-diphospho-N-acetylmuramoyl--N-acetylglucosamine-L-ala-D-glu-meso-2-6-diaminopimeloyl-D-ala-D-ala => Phosphate + H+ + ADP + Undecaprenyl-diphospho-N-acetylmuramoyl-(N-acetylglucosamine)-L-alanyl-D-glutaminyl-meso-2,6-diaminopimeloyl-D-alanyl-D-alanine | cytosol | 6.3.1.2 | CP010523_2_5040 | -

Subsystem: L-aspartate degradation III (anaerobic)